Biosynthesis of amino acids - Argentina anserina (silverweed cinquefoil)
KEGG pathway aans01230
Organism: Argentina anserina (silverweed cinquefoil) (Eukaryotes > Plants > Eudicots > Rose family)
The steps and any description are KEGG's general ones. This genome's genes are matched to them by orthology.
Only part of this genome's gene assignments is listed here.
Class: Pathway map

Valine/isoleucine biosynthesis, pyruvate => valine / 2-oxobutanoate => isoleucine (module M00019, complete in this genome):
(1) Pyruvate => (S)-2-Acetolactate. (S)-2-Acetolactate + CO2 <=> 2 Pyruvate (R00226, EC 2.2.1.6). Catalysed by acetolactate synthase I/II/III large subunit: 126793269; acetolactate synthase I/III small subunit: 126786363.
(2) (S)-2-Acetolactate <=> 3-Hydroxy-3-methyl-2-oxobutanoic acid (R05071, EC 1.1.1.86). Catalysed by ketol-acid reductoisomerase: 126801060.
(3) 3-Hydroxy-3-methyl-2-oxobutanoic acid => (R)-2,3-Dihydroxy-3-methylbutanoate. (R)-2,3-Dihydroxy-3-methylbutanoate + NADP+ <=> 3-Hydroxy-3-methyl-2-oxobutanoic acid + NADPH + H+ (R04440, EC 1.1.1.86). Catalysed by ketol-acid reductoisomerase: 126801060.
Alternative to steps 2-3: (S)-2-Acetolactate => (R)-2,3-Dihydroxy-3-methylbutanoate. (R)-2,3-Dihydroxy-3-methylbutanoate + NADP+ <=> (S)-2-Acetolactate + NADPH + H+ (R04439, EC 1.1.1.86). Catalysed by ketol-acid reductoisomerase: 126801060.
(4) (R)-2,3-Dihydroxy-3-methylbutanoate => 3-Methyl-2-oxobutanoic acid. (R)-2,3-Dihydroxy-3-methylbutanoate <=> 3-Methyl-2-oxobutanoic acid + H2O (R04441, EC 4.2.1.9). Catalysed by dihydroxy-acid dehydratase: 126801720.
(5) 3-Methyl-2-oxobutanoic acid <=> L-Valine. Reaction R01214.
(6) New starting compound: 2-Oxobutanoate => (S)-2-Aceto-2-hydroxybutanoate. Pyruvate + 2-Oxobutanoate <=> (S)-2-Aceto-2-hydroxybutanoate + CO2 (R08648, EC 2.2.1.6). Catalysed by acetolactate synthase I/II/III large subunit: 126793269; acetolactate synthase I/III small subunit: 126786363.
(7) (S)-2-Aceto-2-hydroxybutanoate <=> (R)-3-Hydroxy-3-methyl-2-oxopentanoate (R05069, EC 1.1.1.86). Catalysed by ketol-acid reductoisomerase: 126801060.
(8) (R)-3-Hydroxy-3-methyl-2-oxopentanoate => (R)-2,3-Dihydroxy-3-methylpentanoate. (R)-2,3-Dihydroxy-3-methylpentanoate + NADP+ <=> (R)-3-Hydroxy-3-methyl-2-oxopentanoate + NADPH + H+ (R05068, EC 1.1.1.86). Catalysed by ketol-acid reductoisomerase: 126801060.
(9) (R)-2,3-Dihydroxy-3-methylpentanoate => (S)-3-Methyl-2-oxopentanoic acid. (R)-2,3-Dihydroxy-3-methylpentanoate <=> (S)-3-Methyl-2-oxopentanoic acid + H2O (R05070, EC 4.2.1.9). Catalysed by dihydroxy-acid dehydratase: 126801720.
(10) (S)-3-Methyl-2-oxopentanoic acid <=> L-Isoleucine. Reaction R02199.

Shikimate pathway, phosphoenolpyruvate + erythrose-4P => chorismate (module M00022, complete in this genome):
(1) Phosphoenolpyruvate + D-Erythrose 4-phosphate => 2-Dehydro-3-deoxy-D-arabino-heptonate 7-phosphate. Reaction R01826.
(2) 2-Dehydro-3-deoxy-D-arabino-heptonate 7-phosphate => 3-Dehydroquinate. 2-Dehydro-3-deoxy-D-arabino-heptonate 7-phosphate <=> 3-Dehydroquinate + Orthophosphate (R03083, EC 4.2.3.4). Catalysed by 3-dehydroquinate synthase: 126799075.
(3) 3-Dehydroquinate => 3-Dehydroshikimate. 3-Dehydroquinate <=> 3-Dehydroshikimate + H2O (R03084, EC 4.2.1.10). Catalysed by 3-dehydroquinate dehydratase / shikimate dehydrogenase: 126798135.
(4) 3-Dehydroshikimate => Shikimate. Shikimate + NADP+ <=> 3-Dehydroshikimate + NADPH + H+ (R02413, EC 1.1.1.25). Catalysed by 3-dehydroquinate dehydratase / shikimate dehydrogenase: 126798135.
(5) Shikimate => Shikimate 3-phosphate. ATP + Shikimate <=> ADP + Shikimate 3-phosphate (R02412, EC 2.7.1.71). Catalysed by shikimate kinase: 126784450.
(6) Shikimate 3-phosphate => 5-O-(1-Carboxyvinyl)-3-phosphoshikimate. Phosphoenolpyruvate + Shikimate 3-phosphate <=> Orthophosphate + 5-O-(1-Carboxyvinyl)-3-phosphoshikimate (R03460, EC 2.5.1.19). Catalysed by 3-phosphoshikimate 1-carboxyvinyltransferase: 126801872.
(7) 5-O-(1-Carboxyvinyl)-3-phosphoshikimate => Chorismate. 5-O-(1-Carboxyvinyl)-3-phosphoshikimate <=> Chorismate + Orthophosphate (R01714, EC 4.2.3.5). Catalysed by chorismate synthase: 126794206.

Histidine biosynthesis, PRPP => histidine (module M00026, complete in this genome):
(1) 5-Phospho-alpha-D-ribose 1-diphosphate => 1-(5-Phospho-D-ribosyl)-ATP. 1-(5-Phospho-D-ribosyl)-ATP + Diphosphate <=> ATP + 5-Phospho-alpha-D-ribose 1-diphosphate (R01071, EC 2.4.2.17). Catalysed by ATP phosphoribosyltransferase: 126787857.
(2) 1-(5-Phospho-D-ribosyl)-ATP => Phosphoribosyl-AMP. Reaction R04035.
(3) Phosphoribosyl-AMP => 5-(5-Phospho-D-ribosylaminoformimino)-1-(5-phosphoribosyl)-imidazole-4-carboxamide. Reaction R04037.
(4) 5-(5-Phospho-D-ribosylaminoformimino)-1-(5-phosphoribosyl)-imidazole-4-carboxamide <=> N-(5'-Phospho-D-1'-ribulosylformimino)-5-amino-1-(5''-phospho-D-ribosyl)-4-imidazolecarboxamide (R04640, EC 5.3.1.16). Catalysed by phosphoribosylformimino-5-aminoimidazole carboxamide ribotide isomerase: 126797528.
(5) N-(5'-Phospho-D-1'-ribulosylformimino)-5-amino-1-(5''-phospho-D-ribosyl)-4-imidazolecarboxamide => D-erythro-1-(Imidazol-4-yl)glycerol 3-phosphate. N-(5'-Phospho-D-1'-ribulosylformimino)-5-amino-1-(5''-phospho-D-ribosyl)-4-imidazolecarboxamide + L-Glutamine <=> D-erythro-1-(Imidazol-4-yl)glycerol 3-phosphate + 1-(5'-Phosphoribosyl)-5-amino-4-imidazolecarboxamide + L-Glutamate (R04558, EC 4.3.2.10). Catalysed by imidazole glycerol-phosphate synthase: 126785993.
(6) D-erythro-1-(Imidazol-4-yl)glycerol 3-phosphate => 3-(Imidazol-4-yl)-2-oxopropyl phosphate. D-erythro-1-(Imidazol-4-yl)glycerol 3-phosphate <=> 3-(Imidazol-4-yl)-2-oxopropyl phosphate + H2O (R03457, EC 4.2.1.19). Catalysed by imidazoleglycerol-phosphate dehydratase: 126790335.
(7) 3-(Imidazol-4-yl)-2-oxopropyl phosphate => L-Histidinol phosphate. L-Histidinol phosphate + 2-Oxoglutarate <=> 3-(Imidazol-4-yl)-2-oxopropyl phosphate + L-Glutamate (R03243, EC 2.6.1.9). Catalysed by histidinol-phosphate aminotransferase: 126801804.
(8) L-Histidinol phosphate => L-Histidinol. L-Histidinol phosphate + H2O <=> L-Histidinol + Orthophosphate (R03013, EC 3.1.3.15). Catalysed by inositol-phosphate phosphatase / L-galactose 1-phosphate phosphatase / histidinol-phosphatase: 126783890.
(9) L-Histidinol => L-Histidinal. L-Histidinol + NAD+ <=> L-Histidinal + NADH + H+ (R03012, EC 1.1.1.23). Catalysed by histidinol dehydrogenase: 126786262.
(10) L-Histidinal => L-Histidine. L-Histidinal + H2O + NAD+ <=> L-Histidine + NADH + H+ (R01163, EC 1.1.1.23). Catalysed by histidinol dehydrogenase: 126786262.

Threonine biosynthesis, aspartate => homoserine => threonine (module M00018, complete in this genome):
(1) L-Aspartate => 4-Phospho-L-aspartate. ATP + L-Aspartate <=> ADP + 4-Phospho-L-aspartate (R00480, EC 2.7.2.4). Catalysed by aspartate kinase: 126792866, 126800992; bifunctional aspartokinase / homoserine dehydrogenase 1: 126785216.
(2) 4-Phospho-L-aspartate => L-Aspartate 4-semialdehyde. L-Aspartate 4-semialdehyde + Orthophosphate + NADP+ <=> 4-Phospho-L-aspartate + NADPH + H+ (R02291, EC 1.2.1.11). Catalysed by aspartate-semialdehyde dehydrogenase: 126789885.
(3) L-Aspartate 4-semialdehyde => L-Homoserine. L-Homoserine + NAD+ <=> L-Aspartate 4-semialdehyde + NADH + H+ (R01773, EC 1.1.1.3). Catalysed by bifunctional aspartokinase / homoserine dehydrogenase 1: 126785216. Alternatively: L-Homoserine + NADP+ <=> L-Aspartate 4-semialdehyde + NADPH + H+ (R01775, EC 1.1.1.3). Catalysed by bifunctional aspartokinase / homoserine dehydrogenase 1: 126785216.
(4) L-Homoserine => O-Phospho-L-homoserine. ATP + L-Homoserine <=> ADP + O-Phospho-L-homoserine (R01771, EC 2.7.1.39). Catalysed by homoserine kinase: 126783664.
(5) O-Phospho-L-homoserine => L-Threonine. O-Phospho-L-homoserine + H2O <=> L-Threonine + Orthophosphate (R01466, EC 4.2.3.1). Catalysed by threonine synthase: 126799182.

Tryptophan biosynthesis, chorismate => tryptophan (module M00023, complete in this genome):
(1) Chorismate => Anthranilate. Chorismate + Ammonia <=> Anthranilate + Pyruvate + H2O (R00985, EC 4.1.3.27). Catalysed by anthranilate synthase component I: 126788015; anthranilate synthase component II: 126790664. Alternatively: Chorismate + L-Glutamine <=> Anthranilate + Pyruvate + L-Glutamate (R00986, EC 4.1.3.27). Catalysed by anthranilate synthase component I: 126788015; anthranilate synthase component II: 126790664.
(2) Anthranilate => N-(5-Phospho-D-ribosyl)anthranilate. Reaction R01073.
(3) N-(5-Phospho-D-ribosyl)anthranilate <=> 1-(2-Carboxyphenylamino)-1-deoxy-D-ribulose 5-phosphate (R03509, EC 5.3.1.24). Catalysed by phosphoribosylanthranilate isomerase: 126803897.
(4) 1-(2-Carboxyphenylamino)-1-deoxy-D-ribulose 5-phosphate => Indoleglycerol phosphate. 1-(2-Carboxyphenylamino)-1-deoxy-D-ribulose 5-phosphate <=> Indoleglycerol phosphate + CO2 + H2O (R03508, EC 4.1.1.48). Catalysed by indole-3-glycerol phosphate synthase: 126798888.
(5) Indoleglycerol phosphate => L-Tryptophan. L-Serine + Indoleglycerol phosphate <=> L-Tryptophan + D-Glyceraldehyde 3-phosphate + H2O (R02722, EC 4.2.1.20). Catalysed by tryptophan synthase beta chain: 126799566.

Ornithine biosynthesis, glutamate => ornithine (module M00028, complete in this genome):
(1) L-Glutamate => N-Acetyl-L-glutamate. Acetyl-CoA + L-Glutamate <=> CoA + N-Acetyl-L-glutamate (R00259, EC 2.3.1.1). Catalysed by amino-acid N-acetyltransferase: 126805124.
(2) N-Acetyl-L-glutamate => N-Acetyl-L-glutamate 5-phosphate. ATP + N-Acetyl-L-glutamate <=> ADP + N-Acetyl-L-glutamate 5-phosphate (R02649, EC 2.7.2.8). Catalysed by acetylglutamate kinase: 126784995.
(3) N-Acetyl-L-glutamate 5-phosphate => N-Acetyl-L-glutamate 5-semialdehyde. N-Acetyl-L-glutamate 5-semialdehyde + Orthophosphate + NADP+ <=> N-Acetyl-L-glutamate 5-phosphate + NADPH + H+ (R03443, EC 1.2.1.38). Catalysed by N-acetyl-gamma-glutamyl-phosphate reductase: 126782125.
(4) N-Acetyl-L-glutamate 5-semialdehyde => N-Acetylornithine. N-Acetylornithine + 2-Oxoglutarate <=> N-Acetyl-L-glutamate 5-semialdehyde + L-Glutamate (R02283, EC 2.6.1.11). Catalysed by acetylornithine aminotransferase: 126787672, 126801188.
(5) N-Acetylornithine => L-Ornithine. N-Acetylornithine + H2O <=> Acetate + L-Ornithine (R00669, EC 3.5.1.16). Catalysed by acetylornithine deacetylase: 126793622.

Glycolysis, core module involving three-carbon compounds (module M00002, complete in this genome):
(1) Glycerone phosphate <=> D-Glyceraldehyde 3-phosphate. D-Glyceraldehyde 3-phosphate <=> Glycerone phosphate (R01015, EC 5.3.1.1). Catalysed by triosephosphate isomerase (TIM): 126782023.
(2) D-Glyceraldehyde 3-phosphate <=> 3-Phospho-D-glyceroyl phosphate. D-Glyceraldehyde 3-phosphate + Orthophosphate + NAD+ <=> 3-Phospho-D-glyceroyl phosphate + NADH + H+ (R01061, EC 1.2.1.12). Catalysed by glyceraldehyde 3-phosphate dehydrogenase (phosphorylating): 126789186, 126789892, 126795352, 126797463.
(3) 3-Phospho-D-glyceroyl phosphate <=> 3-Phospho-D-glycerate. ATP + 3-Phospho-D-glycerate <=> ADP + 3-Phospho-D-glyceroyl phosphate (R01512, EC 2.7.2.3). Catalysed by phosphoglycerate kinase: 126789367.
(4) 3-Phospho-D-glycerate <=> 2-Phospho-D-glycerate. 2-Phospho-D-glycerate <=> 3-Phospho-D-glycerate (R01518, EC 5.4.2.11, 5.4.2.12). Catalysed by 2,3-bisphosphoglycerate-dependent phosphoglycerate mutase: 126794537; 2,3-bisphosphoglycerate-independent phosphoglycerate mutase: 126797568; 2,3-bisphosphoglycerate-dependent phosphoglycerate mutase: 126790462.
(5) 2-Phospho-D-glycerate <=> Phosphoenolpyruvate. Reaction R00658.
(6) Phosphoenolpyruvate => Pyruvate. ATP + Pyruvate <=> ADP + Phosphoenolpyruvate (R00200, EC 2.7.1.40). Catalysed by pyruvate kinase: 126783018, 126787671, 126789363, 126790002, 126792583, 126793470, 126797727, 126803005, 126804006.

Lysine biosynthesis, DAP aminotransferase pathway, aspartate => lysine (module M00527, complete in this genome):
(1) L-Aspartate => 4-Phospho-L-aspartate. Reaction R00480 (126792866, 126800992, 126785216), as in step 1 of module M00018.
(2) 4-Phospho-L-aspartate => L-Aspartate 4-semialdehyde. Reaction R02291 (126789885), as in step 2 of module M00018.
(3) L-Aspartate 4-semialdehyde => (2S,4S)-4-Hydroxy-2,3,4,5-tetrahydrodipicolinate. L-Aspartate 4-semialdehyde + Pyruvate <=> (2S,4S)-4-Hydroxy-2,3,4,5-tetrahydrodipicolinate + H2O (R10147, EC 4.3.3.7). Catalysed by 4-hydroxy-tetrahydrodipicolinate synthase: 126803065.
(4) (2S,4S)-4-Hydroxy-2,3,4,5-tetrahydrodipicolinate => 2,3,4,5-Tetrahydrodipicolinate. Reaction R04198 or R04199.
(5) 2,3,4,5-Tetrahydrodipicolinate => LL-2,6-Diaminoheptanedioate. Reaction R07613.
(6) LL-2,6-Diaminoheptanedioate <=> meso-2,6-Diaminoheptanedioate (R02735, EC 5.1.1.7). Catalysed by diaminopimelate epimerase: 126801150.
(7) meso-2,6-Diaminoheptanedioate => L-Lysine. Reaction R00451.

Cysteine biosynthesis, serine => cysteine (module M00021, complete in this genome):
(1) L-Serine => O-Acetyl-L-serine. L-Serine + Acetyl-CoA <=> O-Acetyl-L-serine + CoA (R00586, EC 2.3.1.30). Catalysed by serine O-acetyltransferase: 126788048.
(2) O-Acetyl-L-serine + Hydrogen sulfide => L-Cysteine. O-Acetyl-L-serine + Hydrogen sulfide <=> L-Cysteine + Acetate (R00897, EC 2.5.1.47). Catalysed by cysteine synthase: 126799202, 126800973; L-3-cyanoalanine synthase/ cysteine synthase: 126803881.

Urea cycle (module M00029, partly present):
(1) Ammonia => Carbamoyl phosphate. Reaction R00149.
(2) Carbamoyl phosphate + L-Ornithine => L-Citrulline. Carbamoyl phosphate + L-Ornithine <=> Orthophosphate + L-Citrulline (R01398, EC 2.1.3.3). Catalysed by ornithine carbamoyltransferase: 126784951.
(3) L-Citrulline + L-Aspartate => N-(L-Arginino)succinate. Reaction R01954.
(4) N-(L-Arginino)succinate => L-Arginine + Fumarate. N-(L-Arginino)succinate <=> Fumarate + L-Arginine (R01086, EC 4.3.2.1). Catalysed by argininosuccinate lyase: 126796399.
(5) L-Arginine => L-Ornithine + Urea. L-Arginine + H2O <=> L-Ornithine + Urea (R00551, EC 3.5.3.1). Catalysed by arginase: 126803356.

Isoleucine biosynthesis, pyruvate => 2-oxobutanoate (module M00535, partly present):
(1) Pyruvate => (R)-2-Methylmalate. Reaction R07399.
(2) (R)-2-Methylmalate => 2-Methylmaleate. (R)-2-Methylmalate <=> 2-Methylmaleate + H2O (R03896, EC 4.2.1.35). Catalysed by 3-isopropylmalate/(R)-2-methylmalate dehydratase large subunit: 126792721; 3-isopropylmalate/(R)-2-methylmalate dehydratase small subunit: 126793682.
(3) 2-Methylmaleate => D-erythro-3-Methylmalate. 2-Methylmaleate + H2O <=> D-erythro-3-Methylmalate (R03898, EC 4.2.1.35). Catalysed by 3-isopropylmalate/(R)-2-methylmalate dehydratase large subunit: 126792721; 3-isopropylmalate/(R)-2-methylmalate dehydratase small subunit: 126793682.
(4) D-erythro-3-Methylmalate => 2-Oxobutanoate. 2-Oxobutanoate + CO2 + NADH + H+ <=> D-erythro-3-Methylmalate + NAD+ (R00994, EC 1.1.1.85). Catalysed by 3-isopropylmalate dehydrogenase: 126784709.

Phenylalanine biosynthesis, chorismate => arogenate => phenylalanine (module M00910, partly present):
(1) Chorismate <=> Prephenate (R01715, EC 5.4.99.5). Catalysed by chorismate mutase: 126784683, 126791527, 126798764.
(2) Prephenate => L-Arogenate. Oxaloacetate + L-Arogenate <=> L-Aspartate + Prephenate (R01731, EC 2.6.1.78). Catalysed by bifunctional aspartate aminotransferase and glutamate/aspartate-prephenate aminotransferase: 126795834. Alternatively: L-Arogenate + 2-Oxoglutarate <=> Prephenate + L-Glutamate (R07276, EC 2.6.1.79). Catalysed by bifunctional aspartate aminotransferase and glutamate/aspartate-prephenate aminotransferase: 126795834.
(3) L-Arogenate => L-Phenylalanine. Reaction R00691.

Serine biosynthesis, glycerate-3P => serine (module M00020, partly present):
(1) 3-Phospho-D-glycerate <=> 3-Phosphonooxypyruvate. Reaction R01513.
(2) 3-Phosphonooxypyruvate <=> O-Phospho-L-serine. O-Phospho-L-serine + 2-Oxoglutarate <=> 3-Phosphonooxypyruvate + L-Glutamate (R04173, EC 2.6.1.52). Catalysed by phosphoserine aminotransferase: 126782226.
(3) O-Phospho-L-serine => L-Serine. O-Phospho-L-serine + H2O <=> L-Serine + Orthophosphate (R00582, EC 3.1.3.3). Catalysed by phosphoserine phosphatase: 126794288.

Further reactions:
N-Acetyl-L-citrulline => L-Citrulline. N-Acetyl-L-citrulline + H2O <=> Acetate + L-Citrulline (R09107, EC 3.5.1.16). Catalysed by acetylornithine deacetylase: 126793622.
D-Fructose 6-phosphate + D-Glyceraldehyde 3-phosphate <=> D-Erythrose 4-phosphate + D-Xylulose 5-phosphate (R01067, EC 2.2.1.1). Catalysed by transketolase: 126804105.
Sedoheptulose 7-phosphate + D-Glyceraldehyde 3-phosphate <=> D-Ribose 5-phosphate + D-Xylulose 5-phosphate (R01641, EC 2.2.1.1). Catalysed by transketolase: 126804105.
D-Fructose 6-phosphate <=> D-Fructose 1,6-bisphosphate. ATP + D-Fructose 6-phosphate <=> ADP + D-Fructose 1,6-bisphosphate (R00756, EC 2.7.1.11). Catalysed by 6-phosphofructokinase 1: 126785080, 126786621.
D-Fructose 1,6-bisphosphate <=> D-Glyceraldehyde 3-phosphate. D-Fructose 1,6-bisphosphate <=> Glycerone phosphate + D-Glyceraldehyde 3-phosphate (R01068, EC 4.1.2.13). Catalysed by fructose-bisphosphate aldolase, class I: 126788916, 126792580, 126797751, 126797752, 126805522.
(S)-1-Pyrroline-5-carboxylate => L-Proline. L-Proline + NADP+ <=> (S)-1-Pyrroline-5-carboxylate + NADPH + H+ (R01251, EC 1.5.1.2). Catalysed by pyrroline-5-carboxylate reductase: 126802076.
Phenylpyruvate => L-Phenylalanine. L-Phenylalanine + 2-Oxoglutarate <=> Phenylpyruvate + L-Glutamate (R00694, EC 2.6.1.1, 2.6.1.9). Catalysed by aspartate aminotransferase, chloroplastic: 126805552; histidinol-phosphate aminotransferase: 126801804; aspartate aminotransferase, cytoplasmic: 126782169, 126805515; aspartate aminotransferase, mitochondrial: 126797889; bifunctional aspartate aminotransferase and glutamate/aspartate-prephenate aminotransferase: 126795834.
3-(4-Hydroxyphenyl)pyruvate => L-Tyrosine. L-Tyrosine + 2-Oxoglutarate <=> 3-(4-Hydroxyphenyl)pyruvate + L-Glutamate (R00734, EC 2.6.1.1, 2.6.1.9). Catalysed by aspartate aminotransferase, chloroplastic: 126805552; histidinol-phosphate aminotransferase: 126801804; aspartate aminotransferase, cytoplasmic: 126782169, 126805515; aspartate aminotransferase, mitochondrial: 126797889; bifunctional aspartate aminotransferase and glutamate/aspartate-prephenate aminotransferase: 126795834.
Isocitrate => 2-Oxoglutarate. Isocitrate + NAD+ <=> 2-Oxoglutarate + CO2 + NADH + H+ (R00709, EC 1.1.1.41). Catalysed by isocitrate dehydrogenase (NAD+): 126789864.
3-Methyl-2-oxobutanoic acid => alpha-Isopropylmalate. alpha-Isopropylmalate + CoA <=> Acetyl-CoA + 3-Methyl-2-oxobutanoic acid + H2O (R01213, EC 2.3.3.13). Catalysed by 2-isopropylmalate synthase: 126794285.
alpha-Isopropylmalate => (2R,3S)-3-Isopropylmalate. (2R,3S)-3-Isopropylmalate <=> alpha-Isopropylmalate (R10170, EC 4.2.1.33). Catalysed by 3-isopropylmalate/(R)-2-methylmalate dehydratase large subunit: 126792721; 3-isopropylmalate/(R)-2-methylmalate dehydratase small subunit: 126793682.
(2R,3S)-3-Isopropylmalate => 4-Methyl-2-oxopentanoate. (2R,3S)-3-Isopropylmalate + NAD+ <=> 4-Methyl-2-oxopentanoate + CO2 + NADH + H+ (R10052, EC 1.1.1.85). Catalysed by 3-isopropylmalate dehydrogenase: 126784709.
L-Aspartate <=> Oxaloacetate. L-Aspartate + 2-Oxoglutarate <=> Oxaloacetate + L-Glutamate (R00355, EC 2.6.1.1). Catalysed by aspartate aminotransferase, chloroplastic: 126805552; aspartate aminotransferase, cytoplasmic: 126782169, 126805515; aspartate aminotransferase, mitochondrial: 126797889.
L-Threonine <=> Glycine. L-Threonine <=> Glycine + Acetaldehyde (R00751, EC 4.1.2.48). Catalysed by threonine aldolase: 126797628.
2-Oxoglutarate <=> L-Glutamate. L-Alanine + 2-Oxoglutarate <=> Pyruvate + L-Glutamate (R00258, EC 2.6.1.2). Catalysed by alanine transaminase: 126800520; glutamate--glyoxylate aminotransferase: 126792906.
(S)-1-Pyrroline-5-carboxylate => L-Proline. L-Proline + NAD+ <=> (S)-1-Pyrroline-5-carboxylate + NADH + H+ (R01248, EC 1.5.1.2). Catalysed by pyrroline-5-carboxylate reductase: 126802076.
O-Phospho-L-serine => L-Cysteine. O-Phospho-L-serine + Hydrogen sulfide <=> L-Cysteine + Orthophosphate (R07274, EC 2.5.1.47). Catalysed by cysteine synthase: 126799202, 126800973.
O-Acetyl-L-serine => S-Sulfo-L-cysteine. O-Acetyl-L-serine + Thiosulfate <=> S-Sulfo-L-cysteine + Acetate (R03132, EC 2.5.1.144). Catalysed by S-sulfo-L-cysteine synthase (O-acetyl-L-serine-dependent): 126788626.
L-Histidinol => L-Histidine. L-Histidinol + 2 NAD+ + H2O <=> L-Histidine + 2 NADH + 2 H+ (R01158, EC 1.1.1.23). Catalysed by histidinol dehydrogenase: 126786262.

Other genes on the map:
126803411: glutamate synthase (NADH) [K00264; EC 1.4.1.14]

Modules complete in this genome:
Lysine biosynthesis, DAP aminotransferase pathway, aspartate => lysine (M00527)
Valine/isoleucine biosynthesis, pyruvate => valine / 2-oxobutanoate => isoleucine (M00019)
Cysteine biosynthesis, serine => cysteine (M00021)
Shikimate pathway, phosphoenolpyruvate + erythrose-4P => chorismate (M00022)
Tryptophan biosynthesis, chorismate => tryptophan (M00023)
Histidine biosynthesis, PRPP => histidine (M00026)
Ornithine biosynthesis, glutamate => ornithine (M00028)
Citrate cycle, first carbon oxidation, oxaloacetate => 2-oxoglutarate (M00010)
Glycolysis, core module involving three-carbon compounds (M00002)
Pentose phosphate pathway, non-oxidative phase, fructose-6P => ribose-5P (M00007)
Proline biosynthesis, glutamate => proline (M00015)
Threonine biosynthesis, aspartate => homoserine => threonine (M00018)
Isoleucine biosynthesis, threonine => 2-oxobutanoate => isoleucine (M00570)
Leucine biosynthesis, 2-oxoisovalerate => 2-oxoisocaproate (M00432)
